Pentose and glucuronate interconversions in Anaerotruncus sp G3 2012
Subsystem of AGORA2 Anaerotruncus sp G3 2012, a genome-scale metabolic model of Anaerotruncus sp G3 2012, version 2.01. It holds 8 reactions and 9 genes.

1. glucuronate isomerase (D-glucuronate), EC 5.3.1.12
   D-glucuronate <=> D-Fructuronate  (cytosol)
   Genes: C814_RS21300 or C814_RS16170
   MetaNetX MNXR2849

2. Mannonate oxidoreductase, EC 1.1.1.57
   D-Mannonate + NAD+ <=> D-Fructuronate + H+ + NADH  (cytosol)
   Genes: C814_RS17345
   MetaNetX MNXR3421

3. glucuronate isomerase (D-galacturonate), EC 5.3.1.12
   D-Galacturonate <=> D-Tagaturonate  (cytosol)
   Genes: C814_RS21300 or C814_RS16170
   MetaNetX MNXR84894

4. tagaturonate reductase, EC 1.1.1.58
   D-Altronate + NAD+ <=> H+ + NADH + D-Tagaturonate  (cytosol)
   Genes: C814_RS21310
   MetaNetX MNXR4977

5. D-mannonate hydrolyase, EC 4.2.1.8
   D-Mannonate => 2-Dehydro-3-deoxy-D-gluconate + H2O  (cytosol)
   Genes: C814_RS17350 or C814_RS16220
   MetaNetX MNXR3617

6. 2-dehydro-3-deoxygluconokinase, EC 2.7.1.178, 2.7.1.45
   2-Dehydro-3-deoxy-D-gluconate + ATP => 2-Dehydro-3-deoxy-D-gluconate 6-phosphate + ADP + H+  (cytosol)
   Genes: C814_RS06585 or C814_RS10255

7. 3-Dehydro-L-gulonate:NAD+ 2-oxidoreductase, EC 1.1.1.130
   3-dehydro-L-gulonate + NADP+ <=> (4R,5S)-4,5,6-trihydroxy-2,3-dioxohexanoate + H+ + NADPH  (cytosol)
   Genes: C814_RS07105
   MetaNetX MNXR5409

8. 2,3 dioxo-L-gulonate reductase, EC 1.1.1.-
   (4R,5S)-4,5,6-trihydroxy-2,3-dioxohexanoate + H+ + NADH => 3-dehydro-L-gulonate + NAD+  (cytosol)
   Genes: C814_RS07105
   MetaNetX MNXR1722